phospholipid biosynthesis CL(16:0/16:0/16:1(9Z)/17:0cycw7c) (PW001267)

Organism: Escherichia coli K-12 MG1655
Source: ECMDB

Reactions of these enzymes among the pathway's metabolites
1. Dihydroxyacetone phosphate + Hydrogen Ion + NADPH => NADP + Glycerol 3-phosphate; enzyme: Glycerol-3-phosphate dehydrogenase [NAD(P)+] (gpsA)
2. DG(19:1(9Z)/18:1(9Z)/0:0) + Hydrogen Ion + Cytidine triphosphate => Pyrophosphate + CDP-DG(19:1(9Z)/18:1(9Z)); enzyme: Phosphatidate cytidylyltransferase (cdsA)
3. CDP-DG(19:1(9Z)/18:1(9Z)) + Glycerol 3-phosphate => Hydrogen Ion + Cytidine monophosphate + PGP(18:1(9Z)/18:1(9Z)); enzyme: CDP-diacylglycerol--glycerol-3-phosphate 3-phosphatidyltransferase (pgsA)
4. CDP-DG(19:1(9Z)/18:1(9Z)) + Glycerol 3-phosphate => PGP(16:0/16:0) + Cytidine monophosphate + Hydrogen Ion; enzyme: CDP-diacylglycerol--glycerol-3-phosphate 3-phosphatidyltransferase (pgsA)
5. PGP(16:0/16:0) + Water => PG(16:0/16:0) + Phosphate; enzyme: Phosphatidylglycerophosphatase A (pgpA), Phosphatidylglycerophosphatase B (pgpB)
6. PS(16:1(9Z)/17:0) + Hydrogen Ion => PE(16:1(9Z)/17:0) + Carbon dioxide; enzyme: Phosphatidylserine decarboxylase proenzyme (psd)

Proteins
1-acyl-sn-glycerol-3-phosphate acyltransferase (plsC, b3018, P26647); Acyl carrier protein (acpP, b1094, P0A6A8); CDP-diacylglycerol--glycerol-3-phosphate 3-phosphatidyltransferase (pgsA, b1912, P0ABF8); CDP-diacylglycerol--serine O-phosphatidyltransferase (pssA, b2585, P23830); Cardiolipin synthase C (clsC, b1046, P75919); Glycerol-3-phosphate acyltransferase (plsB, b4041, P0A7A7); Glycerol-3-phosphate dehydrogenase [NAD(P)+] (gpsA, b3608, P0A6S7); Phosphatidate cytidylyltransferase (cdsA, b0175, P0ABG1); Phosphatidylglycerophosphatase A (pgpA, b0418, P18200); Phosphatidylglycerophosphatase B (pgpB, b1278, P0A924); Phosphatidylserine decarboxylase proenzyme (psd, b4160, P0A8K1)

Metabolites
CDP-DG(19:1(9Z)/18:1(9Z)); CL(16:0/16:0/16:1(9Z)/17:0cycw7c); Carbon dioxide; Coenzyme A; Cytidine monophosphate; Cytidine triphosphate; DG(19:1(9Z)/18:1(9Z)/0:0); Dihydroxyacetone phosphate; Ethanolamine; Glycerol 3-phosphate; Hydrogen ion; L-Serine; LPA(18:1(9Z)/0:0); NADP; NADPH; Octadecenoyl-CoA (N-C18:1CoA); PE(16:1(9Z)/17:0); PG(16:0/16:0); PGP(16:0/16:0); PGP(18:1(9Z)/18:1(9Z)); PS(16:1(9Z)/17:0); PS(19:iso/18:1(9Z)); Phosphate; Pyrophosphate; Stearoyl-CoA; Water